biotin biosynthesis I in Candidatus Melainabacteria bacterium MEL.A1
Subsystem of 1899017.0 (lanl/friendlyNets), a genome-scale metabolic model of Candidatus Melainabacteria bacterium MEL.A1. It holds 9 reactions and 7 genes.
The model file names no subsystems; reactions are grouped by the subsystem or pathway that their identifiers have in BiGG, VMH, KEGG or MetaCyc, so a group may be only a fragment of its pathway.

1. 3-oxo-glutaryl-[acp] methyl ester synthase (rxn47768_c0)
   Malonyl-acp-methyl-ester + Malonyl-acyl-carrierprotein- <-> CO2 + ACP + 3-Ketoglutaryl-ACP-methyl-ester  (cytosol)
   Genes: AOR38631.1 or AOR38706.1 or AOR38705.1

2. 3-oxo-glutaryl-[acp] methyl ester reductase (rxn21857_c0), EC 1.1.1.100
   3-Ketoglutaryl-ACP-methyl-ester + NADPH + H+ <-> 3-Hydroxyglutaryl-ACP-methyl-ester + NADP  (cytosol)
   Genes: AOR38633.1

3. RXN-11477 (rxn21858_c0), EC 4.2.1.59
   3-Hydroxyglutaryl-ACP-methyl-ester -> H2O + Enoylglutaryl-ACP-methyl-esters  (cytosol)
   Genes: AOR38877.1

4. RXN-11478 (rxn21859_c0), EC 1.3.1.10
   Enoylglutaryl-ACP-methyl-esters + NADPH + H+ <-> Glutaryl-ACP-methyl-esters + NADP  (cytosol)
   Genes: AOR38365.1

5. RXN-11479 (rxn21860_c0), EC 2.3.1.41
   Malonyl-acyl-carrierprotein- + Glutaryl-ACP-methyl-esters -> CO2 + ACP + 3-Ketopimeloyl-ACP-methyl-esters  (cytosol)
   Genes: AOR38706.1 or AOR38705.1

6. 3-oxo-pimeloyl-[acp] methyl ester reductase (rxn21861_c0), EC 1.1.1.100
   3-Ketopimeloyl-ACP-methyl-esters + NADPH + H+ <-> NADP + 3-hydroxypimeloyl-ACP-methyl-esters  (cytosol)
   Genes: AOR38633.1

7. RXN-11481 (rxn21862_c0), EC 4.2.1.59
   3-hydroxypimeloyl-ACP-methyl-esters -> H2O + Enoylpimeloyl-ACP-methyl-esters  (cytosol)
   Genes: AOR38877.1

8. RXN-11482 (rxn21863_c0), EC 1.3.1.10
   Enoylpimeloyl-ACP-methyl-esters + NADPH + H+ <-> O-[S-(6-methoxycarbonylhexanoyl)pantetheine-4'-phosphoryl]-L-serine(1-) residue + NADP  (cytosol)
   Genes: AOR38365.1

9. biotin synthase (rxn17731_c0), EC 2.8.1.6
   2 S-Adenosyl-L-methionine + L-Cysteine + Dethiobiotin -> BIOT + 2 5'-Deoxyadenosine + L-Alanine + 2 L-Methionine  (cytosol)
   Genes: AOR38663.1

Genes: AOR38633.1, AOR38365.1, AOR38877.1, AOR38631.1, AOR38706.1, AOR38705.1, AOR38663.1